Staphylococcus_aureus_subsp._aureus_JH1_SEED_model (yw595/SEED): MLST
Organism: Staphylococcus aureus subsp. aureus JH1
5 reactions and 5 genes.

1. Acetyl-CoA:orthophosphate acetyltransferase, EC 2.3.1.8
   Phosphate + Acetyl-CoA + H+ <-> CoA + Acetylphosphate  (cytosol)
   Genes: peg.2420

2. ATP:(d)GMP phosphotransferase, EC 2.7.4.8
   ATP + dGMP <-> ADP + dGDP  (cytosol)
   Genes: peg.2184

3. ATP:(d)GMP phosphotransferase, EC 2.7.4.8
   ATP + GMP <-> ADP + GDP  (cytosol)
   Genes: peg.2184

4. D-Glyceraldehyde-3-phosphate ketol-isomerase, EC 5.3.1.1
   Glyceraldehyde3-phosphate <-> Glycerone-phosphate  (cytosol)
   Genes: peg.2481

5. ATP:carbamate phosphotransferase, EC 2.7.2.2
   ADP + H+ + Carbamoylphosphate -> ATP + CO2 + NH3  (cytosol)
   Genes: (peg.1125) or (peg.1728)